Degradation of flavonoids - Cronobacter sakazakii ATCC BAA-894
KEGG pathway esa00946
Organism: Cronobacter sakazakii ATCC BAA-894 (Prokaryotes > Bacteria > Enterobacteria > Cronobacter)
Derived from the reference map by orthology, which does not show that the pathway is active here.
Class: Metabolism > Biosynthesis of other secondary metabolites

## Reactions
Daidzin => Daidzein. Daidzin + H2O <=> Daidzein + beta-D-Glucose (R13051, EC 3.2.1.21). Catalysed by beta-glucosidase: ESA_01107.
Genistin => Genistein. Genistin + H2O <=> Genistein + beta-D-Glucose (R13052, EC 3.2.1.21). Catalysed by beta-glucosidase: ESA_01107.
Isoquercitrin => Quercetin. Isoquercitrin + H2O <=> Quercetin + beta-D-Glucose (R13065, EC 3.2.1.21). Catalysed by beta-glucosidase: ESA_01107.
Naringenin 7-O-beta-D-glucoside => Naringenin. Naringenin 7-O-beta-D-glucoside + H2O <=> Naringenin + beta-D-Glucose (R13081, EC 3.2.1.21). Catalysed by beta-glucosidase: ESA_01107.
